Cardiolipin Biosynthesis CL(20:4(5Z,8Z,11Z,14Z)/20:4(5Z,8Z,11Z,14Z)/20:4(5Z,8Z,11Z,14Z)/22:5(4Z,7Z,10Z,13Z,16Z)) (SMP0072124, PW073140)

Organism: Mus musculus
Category: Metabolic

Summary:
Cardiolipin (CL) is an important component of the inner mitochondrial membrane where it constitutes about 20% of the total lipid composition. It is essential for the optimal function of numerous enzymes that are involved in mitochondrial energy metabolism (Wikipedia). Cardiolipin biosynthesis occurs mainly in the mitochondria, but there also exists an alternative synthesis route for CDP-diacylglycerol that takes place in the endoplasmic reticulum. This second route may supplement this pathway. All membrane-localized enzymes are coloured dark green in the image. First, dihydroxyacetone phosphate (or glycerone phosphate) from glycolysis is used by the cytosolic enzyme glycerol-3-phosphate dehydrogenase [NAD(+)] to synthesize sn-glycerol 3-phosphate. Second, the mitochondrial outer membrane enzyme glycerol-3-phosphate acyltransferase esterifies an acyl-group to the sn-1 position of sn-glycerol 3-phosphate to form 1-acyl-sn-glycerol 3-phosphate (lysophosphatidic acid or LPA). Third, the enzyme 1-acyl-sn-glycerol-3-phosphate acyltransferase converts LPA into phosphatidic acid (PA or 1,2-diacyl-sn-glycerol 3-phosphate) by esterifying an acyl-group to the sn-2 position of the glycerol backbone. PA is then transferred to the inner mitochondrial membrane to continue cardiolipin synthesis. Fourth, magnesium-dependent phosphatidate cytidylyltransferase catalyzes the conversion of PA into CDP-diacylglycerol. Fifth, CDP-diacylglycerol--glycerol-3-phosphate 3-phosphatidyltransferase synthesizes phosphatidylglycerophosphate (PGP). Sixth, phosphatidylglycerophosphatase and protein-tyrosine phosphatase dephosphorylates PGP to form phosphatidylglycerol (PG). Last, cardiolipin synthase catalyzes the synthesis of cardiolipin by transferring a phosphatidyl group from a second CDP-diacylglycerol to PG. It requires a divalent metal cation cofactor.

Steps:
1. NADH + Dihydroxyacetone phosphate + Hydrogen Ion => NAD + Glycerol 3-phosphate; catalysed by Glycerol-3-phosphate dehydrogenase [NAD(+)], cytoplasmic (Gpd1)
2. Arachidonyl-CoA + Glycerol 3-phosphate => Coenzyme A + LPA(20:4(5Z,8Z,11Z,14Z)/0:0); catalysed by Glycerol-3-phosphate acyltransferase 1, mitochondrial (Gpam)
3. LPA(20:4(5Z,8Z,11Z,14Z)/0:0) + Arachidonyl-CoA => Coenzyme A + PA(20:4(5Z,8Z,11Z,14Z)/20:4(5Z,8Z,11Z,14Z)); catalysed by 1-acyl-sn-glycerol-3-phosphate acyltransferase epsilon (Agpat5)
4. Transport: PA(20:4(5Z,8Z,11Z,14Z)/20:4(5Z,8Z,11Z,14Z)) [Mitochondrial Outer Membrane] => PA(20:4(5Z,8Z,11Z,14Z)/20:4(5Z,8Z,11Z,14Z)) [Mitochondrial Inner Membrane]
5. Cytidine triphosphate + PA(20:4(5Z,8Z,11Z,14Z)/20:4(5Z,8Z,11Z,14Z)) => Pyrophosphate + CDP-DG(20:4(5Z,8Z,11Z,14Z)/20:4(5Z,8Z,11Z,14Z)); catalysed by Phosphatidate cytidylyltransferase 2 (Cds2); EC 2.7.7.41
6. CDP-DG(20:4(5Z,8Z,11Z,14Z)/20:4(5Z,8Z,11Z,14Z)) + Glycerol 3-phosphate => Cytidine monophosphate + PGP(20:4(5Z,8Z,11Z,14Z)/20:4(5Z,8Z,11Z,14Z)); catalysed by CDP-diacylglycerol--glycerol-3-phosphate 3-phosphatidyltransferase, mitochondrial (Pgs1); EC 2.7.8.5
7. Water + PGP(20:4(5Z,8Z,11Z,14Z)/20:4(5Z,8Z,11Z,14Z)) => Phosphate + PG(20:4(5Z,8Z,11Z,14Z)/20:4(5Z,8Z,11Z,14Z)); catalysed by Phosphatidylglycerophosphatase and protein-tyrosine phosphatase 1 (Ptpmt1)
8. PG(20:4(5Z,8Z,11Z,14Z)/20:4(5Z,8Z,11Z,14Z)) + CDP-DG(20:4(5Z,8Z,11Z,14Z)/22:5(4Z,7Z,10Z,13Z,16Z)) => Cytidine monophosphate + CL(20:4(5Z,8Z,11Z,14Z)/20:4(5Z,8Z,11Z,14Z)/20:4(5Z,8Z,11Z,14Z)/22:5(4Z,7Z,10Z,13Z,16Z)); catalysed by Cardiolipin synthase (CMP-forming) (Crls1)

Linked pathways:
Glycolysis via Dihydroxyacetone phosphate

Proteins:
Glycerol-3-phosphate acyltransferase 1, mitochondrial (Gpam, Q61586); Phosphatidylglycerophosphatase and protein-tyrosine phosphatase 1 (Ptpmt1, Q66GT5); CDP-diacylglycerol--glycerol-3-phosphate 3-phosphatidyltransferase, mitochondrial (Pgs1, Q8BHF7); Phosphatidate cytidylyltransferase 2 (Cds2, Q99L43); 1-acyl-sn-glycerol-3-phosphate acyltransferase epsilon (Agpat5, Q9D1E8); Cardiolipin synthase (CMP-forming) (Crls1, Q80ZM8); Glycerol-3-phosphate dehydrogenase [NAD(+)], cytoplasmic (Gpd1, P13707)

Metabolites:
Arachidonyl-CoA; CDP-DG(20:4(5Z,8Z,11Z,14Z)/20:4(5Z,8Z,11Z,14Z)); CDP-DG(20:4(5Z,8Z,11Z,14Z)/22:5(4Z,7Z,10Z,13Z,16Z)); CL(20:4(5Z,8Z,11Z,14Z)/20:4(5Z,8Z,11Z,14Z)/20:4(5Z,8Z,11Z,14Z)/22:5(4Z,7Z,10Z,13Z,16Z)); Coenzyme A; Cytidine monophosphate; Cytidine triphosphate; Dihydroxyacetone phosphate; Glycerol 3-phosphate; Hydrogen Ion; LPA(20:4(5Z,8Z,11Z,14Z)/0:0); NAD; NADH; PA(20:4(5Z,8Z,11Z,14Z)/20:4(5Z,8Z,11Z,14Z)); PG(20:4(5Z,8Z,11Z,14Z)/20:4(5Z,8Z,11Z,14Z)); PGP(20:4(5Z,8Z,11Z,14Z)/20:4(5Z,8Z,11Z,14Z)); Phosphate; Pyrophosphate; Water